Cardiolipin Biosynthesis CL(a-13:0/a-21:0/i-16:0/a-25:0) (SMP0044796, PW045700)

Organism: Homo sapiens
Category: Metabolite Pathway / Disease

Description:
Cardiolipin (CL) is an important component of the inner mitochondrial membrane where it constitutes about 20% of the total lipid composition. It is essential for the optimal function of numerous enzymes that are involved in mitochondrial energy metabolism. (Wikipedia) Cardiolipin biosynthesis occurs mainly in the mitochondria, but there also exists an alternative synthesis route for CDP-diacylglycerol that takes place in the endoplasmic reticulum. This second route may supplement this pathway. All membrane-localized enzymes are coloured dark green in the image. First, dihydroxyacetone phosphate (or glycerone phosphate) from glycolysis is used by the cytosolic enzyme glycerol-3-phosphate dehydrogenase [NAD(+)] to synthesize sn-glycerol 3-phosphate. Second, the mitochondrial outer membrane enzyme glycerol-3-phosphate acyltransferase esterifies an acyl-group to the sn-1 position of sn-glycerol 3-phosphate to form 1-acyl-sn-glycerol 3-phosphate (lysophosphatidic acid or LPA). Third, the enzyme 1-acyl-sn-glycerol-3-phosphate acyltransferase converts LPA into phosphatidic acid (PA or 1,2-diacyl-sn-glycerol 3-phosphate) by esterifying an acyl-group to the sn-2 position of the glycerol backbone. PA is then transferred to the inner mitochondrial membrane to continue cardiolipin synthesis. Fourth, magnesium-dependent phosphatidate cytidylyltransferase catalyzes the conversion of PA into CDP-diacylglycerol. Fifth, CDP-diacylglycerol--glycerol-3-phosphate 3-phosphatidyltransferase synthesizes phosphatidylglycerophosphate (PGP). Sixth, phosphatidylglycerophosphatase and protein-tyrosine phosphatase dephosphorylates PGP to form phosphatidylglycerol (PG). Last, cardiolipin synthase catalyzes the synthesis of cardiolipin by transferring a phosphatidyl group from a second CDP-diacylglycerol to PG. It requires a divalent metal cation cofactor. Newly synthesized cardiolipins undergo remodeling, a process carried out by the enzyme tafazzin. A mutated tafazzin gene disrupts this post-synthetic remodeling and causes Barth syndrome (BTHS), an X-linked human disease (PMID: 16973164). BTHS patients seem to lack acyl specificity and consequently, many potential cardiolipin species can exist (PMID: 16226238).

Reactions:
1. NADH + Dihydroxyacetone phosphate + Hydrogen Ion => NAD + Glycerol 3-phosphate; catalyst: Glycerol-3-phosphate dehydrogenase [NAD(+)], cytoplasmic (GPD1)
2. Anteisotridecanoyl-CoA + Glycerol 3-phosphate => Coenzyme A + LPA(a-13:0/0:0); catalyst: Glycerol-3-phosphate acyltransferase 1, mitochondrial (GPAM)
3. Anteisoheneicosanoyl-CoA + LPA(a-13:0/0:0) => Coenzyme A + PA(a-13:0/a-21:0); catalyst: 1-acyl-sn-glycerol-3-phosphate acyltransferase epsilon (AGPAT5)
4. Cytidine triphosphate + PA(a-13:0/a-21:0) => CDP-DG(a-13:0/a-21:0) + Pyrophosphate; catalyst: Phosphatidate cytidylyltransferase 2 (CDS2); EC 2.7.7.41
5. CDP-DG(a-13:0/a-21:0) + Glycerol 3-phosphate => Cytidine monophosphate + PGP(a-13:0/a-21:0); catalyst: CDP-diacylglycerol--glycerol-3-phosphate 3-phosphatidyltransferase, mitochondrial (PGS1); EC 2.7.8.5
6. PGP(a-13:0/a-21:0) + Water => PG(a-13:0/a-21:0) + Phosphate; catalyst: Phosphatidylglycerophosphatase and protein-tyrosine phosphatase 1 (PTPMT1)
7. CDP-DG(i-16:0/a-25:0) + PG(a-13:0/a-21:0) => Cytidine monophosphate + CL(a-13:0/a-21:0/i-16:0/a-25:0); catalyst: Cardiolipin synthase (CRLS1)

Linked pathways:
Glycolysis via Dihydroxyacetone phosphate

Proteins:
Phosphatidate cytidylyltransferase 2 (CDS2, O95674); Cardiolipin synthase (CRLS1, Q9UJA2); CDP-diacylglycerol--glycerol-3-phosphate 3-phosphatidyltransferase, mitochondrial (PGS1, Q32NB8); Glycerol-3-phosphate acyltransferase 1, mitochondrial (GPAM, Q9HCL2); Glycerol-3-phosphate dehydrogenase [NAD(+)], cytoplasmic (GPD1, P21695); Phosphatidylglycerophosphatase and protein-tyrosine phosphatase 1 (PTPMT1, Q8WUK0); 1-acyl-sn-glycerol-3-phosphate acyltransferase epsilon (AGPAT5, Q9NUQ2)

Metabolites:
Anteisoheneicosanoyl-CoA; Anteisotridecanoyl-CoA; CDP-DG(a-13:0/a-21:0); CDP-DG(i-16:0/a-25:0); CL(a-13:0/a-21:0/i-16:0/a-25:0); Coenzyme A; Cytidine monophosphate; Cytidine triphosphate; Dihydroxyacetone phosphate; Glycerol 3-phosphate; Hydrogen Ion; LPA(a-13:0/0:0); NAD; NADH; PA(a-13:0/a-21:0); PG(a-13:0/a-21:0); PGP(a-13:0/a-21:0); Phosphate; Pyrophosphate; Water

References:
PMID 16678169, PMID 21173190, PMID 22409430, PMID 18238778, PMID 16460752, PMID 24549054, PMID 7772607, PMID 14702039, PMID 17974005